Path2Models BMID000000142605: Streptomycin biosynthesis
Organism: Helicobacter pylori Shi417
2 reactions and 2 genes.
The model assigns no subsystems; reactions are grouped by the KEGG pathway of their KEGG reaction, so a group may be only a fragment of its pathway. Arrows are two-way because the pipeline did not curate directions.

1. ATP:D-glucose 6-phosphotransferase, EC 2.7.1.1, 2.7.1.2
   H(+) + beta-D-glucose 6-phosphate(2-) + ADP <-> ATP + D-glucopyranose  (intracellular)
   Genes: HPSH417_05205

2. alpha-D-Glucose 1-phosphate 1,6-phosphomutase, EC 5.4.2.2, 5.4.2.5
   beta-D-glucose 6-phosphate(2-) <-> alpha-D-glucose 1-phosphate(2-)  (intracellular)
   Genes: HPSH417_06265

Genes: HPSH417_05205, HPSH417_06265